A KEGG organism pathway
Organism: Pseudodesulfovibrio cashew (Prokaryotes > Bacteria > Thermodesulfobacteriota > Pseudodesulfovibrio) (part 2 of 2)
Genes are placed on KEGG's reference pathway by orthology. The organism may not use every step.

Reaction sequence 11:
(8) 4-Amino-5-hydroxymethyl-2-methylpyrimidine diphosphate + 2-(2-Carboxy-4-methylthiazol-5-yl)ethyl phosphate => Thiamin monophosphate. 4-Amino-5-hydroxymethyl-2-methylpyrimidine diphosphate + 2-(2-Carboxy-4-methylthiazol-5-yl)ethyl phosphate <=> Thiamin monophosphate + Diphosphate + CO2 (R10712, EC 2.5.1.3). Catalysed by thiamine-phosphate pyrophosphorylase: thiE (GM415_11375); hydroxymethylpyrimidine kinase / phosphomethylpyrimidine kinase / thiamine-phosphate diphosphorylase: thiD.
(9) Thiamin monophosphate => Thiamin diphosphate. ATP + Thiamin monophosphate <=> ADP + Thiamin diphosphate (R00617, EC 2.7.4.16). Catalysed by thiamine-monophosphate kinase: thiL (GM415_14500).

Reaction sequence 12 (genes listed for only part of it):
(1) L-Glutamyl-tRNA(Glu) => (S)-4-Amino-5-oxopentanoate. L-Glutamyl-tRNA(Glu) + NADPH + H+ <=> (S)-4-Amino-5-oxopentanoate + tRNA(Glu) + NADP+ (R04109, EC 1.2.1.70). Catalysed by glutamyl-tRNA reductase: GM415_13960.
(2) (S)-4-Amino-5-oxopentanoate => 5-Aminolevulinate. 5-Aminolevulinate <=> (S)-4-Amino-5-oxopentanoate (R02272, EC 5.4.3.8). Catalysed by glutamate-1-semialdehyde 2,1-aminomutase: hemL (GM415_02950).
(3) 5-Aminolevulinate => Porphobilinogen. 2 5-Aminolevulinate <=> Porphobilinogen + 2 H2O (R00036, EC 4.2.1.24). Catalysed by porphobilinogen synthase: hemB (GM415_11945).
(4) Porphobilinogen => Hydroxymethylbilane. 4 Porphobilinogen + H2O <=> Hydroxymethylbilane + 4 Ammonia (R00084, EC 2.5.1.61). Catalysed by hydroxymethylbilane synthase: hemC (GM415_07825).
(5) Hydroxymethylbilane => Uroporphyrinogen III. Hydroxymethylbilane <=> Uroporphyrinogen III + H2O (R03165, EC 4.2.1.75). Catalysed by uroporphyrinogen III methyltransferase / synthase: cobA.
(6) Uroporphyrinogen III => Precorrin 2. Reaction R03194 (cobA), as in step 1 of reaction sequence 7.
(7) Precorrin 2 => Sirohydrochlorin. Reaction R03947 (GM415_13970), as in step 2 of reaction sequence 7.
(8) Sirohydrochlorin => Siroheme. Reaction R02864. No gene is listed for this step.

Reaction sequence 13 (genes listed for only part of it):
(1) Uroporphyrinogen III => Precorrin 2. Reaction R03194 (cobA), as in step 1 of reaction sequence 7.
(2) Precorrin 2 => Precorrin 3A. S-Adenosyl-L-methionine + Precorrin 2 <=> S-Adenosyl-L-homocysteine + Precorrin 3A + H+ (R03948, EC 2.1.1.130). Catalysed by precorrin-2/cobalt-factor-2 C20-methyltransferase: cobI.
(3) Precorrin 3A => Precorrin 3B. Reaction R05217. No gene is listed for this step.
(4) Precorrin 3B => Precorrin 4. S-Adenosyl-L-methionine + Precorrin 3B <=> S-Adenosyl-L-homocysteine + Precorrin 4 (R05180, EC 2.1.1.131). Catalysed by precorrin-3B C17-methyltransferase / cobalt-factor III methyltransferase: cobJ.
(5) Precorrin 4 => Precorrin 5. S-Adenosyl-L-methionine + Precorrin 4 <=> S-Adenosyl-L-homocysteine + Precorrin 5 (R05181, EC 2.1.1.133). Catalysed by precorrin-4/cobalt-precorrin-4 C11-methyltransferase: cobM.
(6) Precorrin 5 => Precorrin 6X. Reaction R05219. No gene is listed for this step.
(7) Precorrin 6X => Precorrin 6Y. Reaction R05150. No gene is listed for this step.
(8) Precorrin 6Y => Precorrin 8X. 2 S-Adenosyl-L-methionine + Precorrin 6Y <=> 2 S-Adenosyl-L-homocysteine + Precorrin 8X + CO2 (R05149, EC 2.1.1.132). Catalysed by precorrin-6B C5,15-methyltransferase / cobalt-precorrin-6B C5,C15-methyltransferase: cbiE.
(9) Precorrin 8X <=> Hydrogenobyrinate (R05177, EC 5.4.99.61). Catalysed by precorrin-8X/cobalt-precorrin-8 methylmutase: GM415_15835.
(10) Hydrogenobyrinate => Hydrogenobyrinate a,c diamide. Hydrogenobyrinate + 2 L-Glutamine + 2 ATP + 2 H2O <=> Hydrogenobyrinate a,c diamide + 2 Orthophosphate + 2 L-Glutamate + 2 ADP (R05224, EC 6.3.5.9). Catalysed by cobyrinic acid a,c-diamide synthase: GM415_02155, GM415_07950.
(11) Hydrogenobyrinate a,c diamide => Cob(II)yrinate a,c diamide. Reaction R05227. No gene is listed for this step.

Reaction sequence 14:
(1) L-Glutamine => Carbamoyl phosphate. 2 ATP + L-Glutamine + HCO3- + H2O <=> 2 ADP + Orthophosphate + L-Glutamate + Carbamoyl phosphate (R00575, EC 6.3.5.5). Catalysed by carbamoyl-phosphate synthase large subunit: carB (GM415_10745); carbamoyl-phosphate synthase small subunit: carA (GM415_11560).
(2) Carbamoyl phosphate => N-Carbamoyl-L-aspartate. Carbamoyl phosphate + L-Aspartate <=> Orthophosphate + N-Carbamoyl-L-aspartate (R01397, EC 2.1.3.2). Catalysed by aspartate carbamoyltransferase catalytic subunit: GM415_04360.
(3) N-Carbamoyl-L-aspartate => (S)-Dihydroorotate. (S)-Dihydroorotate + H2O <=> N-Carbamoyl-L-aspartate (R01993, EC 3.5.2.3). Catalysed by dihydroorotase: GM415_04365.
(4) (S)-Dihydroorotate => Orotate. (S)-Dihydroorotate + NAD+ <=> Orotate + H+ + NADH (R01869, EC 1.3.1.14). Catalysed by dihydroorotate dehydrogenase electron transfer subunit: GM415_10785; dihydroorotate dehydrogenase (NAD+) catalytic subunit: GM415_10790.
(5) Orotate + 5-Phospho-alpha-D-ribose 1-diphosphate => Orotidine 5'-phosphate. Orotidine 5'-phosphate + Diphosphate <=> Orotate + 5-Phospho-alpha-D-ribose 1-diphosphate (R01870, EC 2.4.2.10). Catalysed by orotate phosphoribosyltransferase: pyrE (GM415_01645).
(6) Orotidine 5'-phosphate => UMP. Orotidine 5'-phosphate <=> UMP + CO2 (R00965, EC 4.1.1.23). Catalysed by orotidine-5'-phosphate decarboxylase: pyrF (GM415_11435).

Reaction sequence 15 (genes listed for only part of it):
(1) L-Valine <=> 3-Methyl-2-oxobutanoic acid. L-Valine + 2-Oxoglutarate <=> 3-Methyl-2-oxobutanoic acid + L-Glutamate (R01214, EC 2.6.1.42). Catalysed by branched-chain amino acid aminotransferase: GM415_12760, GM415_13500.
(2) 3-Methyl-2-oxobutanoic acid => 2-Dehydropantoate. 5,10-Methylenetetrahydrofolate + 3-Methyl-2-oxobutanoic acid + H2O <=> Tetrahydrofolate + 2-Dehydropantoate (R01226, EC 2.1.2.11). Catalysed by 3-methyl-2-oxobutanoate hydroxymethyltransferase: panB (GM415_06425).
(3) 2-Dehydropantoate => (R)-Pantoate. Reaction R02472. No gene is listed for this step.
(4) New starting compound: L-Aspartate => beta-Alanine. L-Aspartate <=> beta-Alanine + CO2 (R00489, EC 4.1.1.11). Catalysed by aspartate 1-decarboxylase: GM415_01270.
(5) (R)-Pantoate + beta-Alanine => Pantothenate. ATP + (R)-Pantoate + beta-Alanine <=> AMP + Diphosphate + Pantothenate (R02473, EC 6.3.2.1). Catalysed by pantoate--beta-alanine ligase: GM415_01265.

Reaction sequence 16 (genes listed for only part of it):
(1) GTP => (8S)-3',8-Cyclo-7,8-dihydroguanosine 5'-triphosphate. GTP + S-Adenosyl-L-methionine + Reduced acceptor <=> (8S)-3',8-Cyclo-7,8-dihydroguanosine 5'-triphosphate + 5'-Deoxyadenosine + L-Methionine + Acceptor (R09394, EC 4.1.99.22). Catalysed by GTP 3',8-cyclase: moaA (GM415_01490).
(2) (8S)-3',8-Cyclo-7,8-dihydroguanosine 5'-triphosphate => Precursor Z. (8S)-3',8-Cyclo-7,8-dihydroguanosine 5'-triphosphate + H2O <=> Precursor Z + Diphosphate (R11372, EC 4.6.1.17). Catalysed by cyclic pyranopterin monophosphate synthase: moaC (GM415_13075).
(3) Precursor Z => Molybdopterin. Precursor Z + 2 Thiocarboxy-[sulfur-carrier protein] <=> Molybdopterin + 2 Sulfur-carrier protein (R09395, EC 2.8.1.12). Catalysed by molybdopterin synthase catalytic subunit: GM415_01485.
(4) Molybdopterin => Adenylated molybdopterin. Reaction R09726. No gene is listed for this step.
(5) Adenylated molybdopterin => Molybdoenzyme molybdenum cofactor. Adenylated molybdopterin + Molybdate <=> Molybdoenzyme molybdenum cofactor + AMP + H2O (R09735, EC 2.10.1.1). Catalysed by molybdopterin molybdotransferase: GM415_00195, GM415_06490, GM415_17140.

Reaction sequence 17 (genes listed for only part of it):
(1) Tetrahydrofolate => 5,10-Methylenetetrahydrofolate. 5,10-Methylenetetrahydrofolate + Glycine + H2O <=> Tetrahydrofolate + L-Serine (R00945, EC 2.1.2.1). Catalysed by glycine hydroxymethyltransferase: GM415_08195.
(2) 5,10-Methylenetetrahydrofolate <=> 5,10-Methenyltetrahydrofolate. 5,10-Methylenetetrahydrofolate + NADP+ <=> 5,10-Methenyltetrahydrofolate + NADPH (R01220, EC 1.5.1.5). Catalysed by methylenetetrahydrofolate dehydrogenase (NADP+) / methenyltetrahydrofolate cyclohydrolase: folD (GM415_02855).
(3) 5,10-Methenyltetrahydrofolate <=> 10-Formyltetrahydrofolate. 5,10-Methenyltetrahydrofolate + H2O <=> 10-Formyltetrahydrofolate + H+ (R01655, EC 3.5.4.9). Catalysed by methylenetetrahydrofolate dehydrogenase (NADP+) / methenyltetrahydrofolate cyclohydrolase: folD.
(4) 10-Formyltetrahydrofolate => Tetrahydrofolate. Reaction R00943. No gene is listed for this step.

Further reactions:
- L-Glutamate => L-Glutamyl-tRNA(Glu). tRNA(Glu) + L-Glutamate + ATP <=> L-Glutamyl-tRNA(Glu) + Diphosphate + AMP (R05578, EC 6.1.1.17). Catalysed by glutamyl-tRNA synthetase: GM415_08145.
- Demethylmenaquinol => Menaquinol. Demethylmenaquinol + S-Adenosyl-L-methionine <=> Menaquinol + S-Adenosyl-L-homocysteine (R09736, EC 2.1.1.163). Catalysed by demethylmenaquinone methyltransferase / 2-methoxy-6-polyprenyl-1,4-benzoquinol methylase: GM415_07545.
- 4-Hydroxybenzoate + all-trans-Polyprenyl diphosphate => 4-Hydroxy-3-polyprenylbenzoate. all-trans-Polyprenyl diphosphate + 4-Hydroxybenzoate <=> 4-Hydroxy-3-polyprenylbenzoate + Diphosphate (R05000, EC 2.5.1.39). Catalysed by 4-hydroxybenzoate polyprenyltransferase: GM415_03535.
- 4-Hydroxy-3-polyprenylbenzoate => 2-Polyprenylphenol. 2-Polyprenylphenol + CO2 <=> 4-Hydroxy-3-polyprenylbenzoate (R04985, EC 4.1.1.98). Catalysed by 4-hydroxy-3-polyprenylbenzoate decarboxylase: GM415_10955; flavin prenyltransferase: GM415_10935.
- 2-Methoxy-6-all-trans-polyprenyl-1,4-benzoquinol => 5-Methoxy-2-methyl-3-(all-trans-polyprenyl)benzene-1,4-diol. S-Adenosyl-L-methionine + 2-Methoxy-6-all-trans-polyprenyl-1,4-benzoquinol <=> S-Adenosyl-L-homocysteine + 5-Methoxy-2-methyl-3-(all-trans-polyprenyl)benzene-1,4-diol (R09737, EC 2.1.1.201). Catalysed by demethylmenaquinone methyltransferase / 2-methoxy-6-polyprenyl-1,4-benzoquinol methylase: GM415_07545.
- 6-(Hydroxymethyl)-7,8-dihydropterin => Dihydropteroate. 6-(Hydroxymethyl)-7,8-dihydropterin + 4-Aminobenzoate <=> Dihydropteroate + H2O (R03066, EC 2.5.1.15). Catalysed by dihydropteroate synthase: folP (GM415_11305).
- 6-Hydroxymethyl-7,8-dihydropterin diphosphate => Dihydropteroate. 6-Hydroxymethyl-7,8-dihydropterin diphosphate + 4-Aminobenzoate <=> Diphosphate + Dihydropteroate (R03067, EC 2.5.1.15). Catalysed by dihydropteroate synthase: folP.
- Dihydropteroate => Dihydrofolate. ATP + Dihydropteroate + L-Glutamate <=> ADP + Orthophosphate + Dihydrofolate (R02237, EC 6.3.2.12, 6.3.2.17). Catalysed by dihydrofolate synthase / folylpolyglutamate synthase: GM415_17265.
- D-Glucose 1-phosphate => UDP-glucose. UTP + D-Glucose 1-phosphate <=> Diphosphate + UDP-glucose (R00289, EC 2.7.7.9). Catalysed by UTP--glucose-1-phosphate uridylyltransferase: galU (GM415_11325).
- UDP-glucose => UDP-glucuronate. UDP-glucose + H2O + 2 NAD+ <=> UDP-glucuronate + 2 NADH + 2 H+ (R00286, EC 1.1.1.22). Catalysed by UDPglucose 6-dehydrogenase: GM415_14345.
- O-Phospho-4-hydroxy-L-threonine => 2-Amino-3-oxo-4-phosphonooxybutyrate. O-Phospho-4-hydroxy-L-threonine + NAD+ <=> 2-Amino-3-oxo-4-phosphonooxybutyrate + NADH + H+ (R05681, EC 1.1.1.262). Catalysed by 4-hydroxythreonine-4-phosphate dehydrogenase: pdxA (GM415_11545).
- 2-Amino-3-oxo-4-phosphonooxybutyrate => 3-Amino-2-oxopropyl phosphate. 2-Amino-3-oxo-4-phosphonooxybutyrate <=> 3-Amino-2-oxopropyl phosphate + CO2 (R07406, EC 1.1.1.262). Catalysed by 4-hydroxythreonine-4-phosphate dehydrogenase: pdxA.
- 3-Amino-2-oxopropyl phosphate => Pyridoxine phosphate. 3-Amino-2-oxopropyl phosphate + 1-Deoxy-D-xylulose 5-phosphate <=> Pyridoxine phosphate + Orthophosphate + 2 H2O (R05838, EC 2.6.99.2). Catalysed by pyridoxine 5-phosphate synthase: GM415_14350.
- D-4'-Phosphopantothenate => (R)-4'-Phosphopantothenoyl-L-cysteine. CTP + D-4'-Phosphopantothenate + L-Cysteine <=> CMP + Diphosphate + (R)-4'-Phosphopantothenoyl-L-cysteine (R04231, EC 6.3.2.5). Catalysed by phosphopantothenoylcysteine decarboxylase / phosphopantothenate---cysteine ligase: coaBC (GM415_05050).
- (R)-4'-Phosphopantothenoyl-L-cysteine => Pantetheine 4'-phosphate. (R)-4'-Phosphopantothenoyl-L-cysteine <=> Pantetheine 4'-phosphate + CO2 (R03269, EC 4.1.1.36). Catalysed by phosphopantothenoylcysteine decarboxylase / phosphopantothenate---cysteine ligase: coaBC.
- Pantetheine 4'-phosphate => Dephospho-CoA. ATP + Pantetheine 4'-phosphate <=> Diphosphate + Dephospho-CoA (R03035, EC 2.7.7.3). Catalysed by pantetheine-phosphate adenylyltransferase: coaD (GM415_14600).
- Thiamin monophosphate => Thiamine. Thiamin monophosphate + H2O <=> Thiamine + Orthophosphate (R02135, EC 3.1.3.1). Catalysed by alkaline phosphatase: GM415_12900.
- 8-Amino-7-oxononanoate => 7,8-Diaminononanoate. S-Adenosyl-L-methionine + 8-Amino-7-oxononanoate <=> S-Adenosyl-4-methylthio-2-oxobutanoate + 7,8-Diaminononanoate (R03231, EC 2.6.1.62). Catalysed by adenosylmethionine---8-amino-7-oxononanoate aminotransferase: bioA (GM415_01970).
- Dethiobiotin => Biotin. Dethiobiotin + Sulfur donor + 2 S-Adenosyl-L-methionine + 2 e- + 2 H+ <=> Biotin + 2 L-Methionine + 2 5'-Deoxyadenosine (R01078, EC 2.8.1.6). Catalysed by biotin synthase: bioB (GM415_07265), hydE (GM415_17570).
- (5-Formylfuran-3-yl)methyl phosphate => [5-(Aminomethyl)furan-3-yl]methyl phosphate. (5-Formylfuran-3-yl)methyl phosphate + L-Alanine <=> [5-(Aminomethyl)furan-3-yl]methyl phosphate + Pyruvate (R11038, EC 2.6.1.108). Catalysed by (5-formylfuran-3-yl)methyl phosphate transaminase: GM415_08330.
- (2R)-O-Phospho-3-sulfolactate => (2R)-3-Sulfolactate. (2R)-O-Phospho-3-sulfolactate + H2O <=> (2R)-3-Sulfolactate + Orthophosphate (R05789, EC 3.1.3.71). Catalysed by 2-phosphosulfolactate phosphatase: GM415_16590.
- Pantothenate => D-4'-Phosphopantothenate. ATP + Pantothenate <=> ADP + D-4'-Phosphopantothenate (R03018, EC 2.7.1.33). Catalysed by type III pantothenate kinase: GM415_02870.
- 7,8-Dihydroneopterin 3'-triphosphate => 7,8-Dihydroneopterin. 7,8-Dihydroneopterin 3'-triphosphate + 3 H2O <=> 7,8-Dihydroneopterin + 3 Orthophosphate (R04620, EC 3.1.3.1). Catalysed by alkaline phosphatase: GM415_12900.
- Chorismate => 4-Amino-4-deoxychorismate. Chorismate + L-Glutamine <=> 4-Amino-4-deoxychorismate + L-Glutamate (R01716, EC 2.6.1.85). Catalysed by para-aminobenzoate synthetase component II: GM415_04880; para-aminobenzoate synthetase component I: GM415_04885.
- 4-Amino-4-deoxychorismate => 4-Aminobenzoate. 4-Amino-4-deoxychorismate <=> 4-Aminobenzoate + Pyruvate (R05553, EC 4.1.3.38). Catalysed by 4-amino-4-deoxychorismate lyase: GM415_04890.
- Phylloquinone => Phylloquinol. Phylloquinone + NADH + H+ <=> Phylloquinol + NAD+ (R03816, EC 1.6.5.2). Catalysed by NAD(P)H dehydrogenase (quinone): GM415_14785.
- GTP => 7,8-Dihydroneopterin 3'-triphosphate. GTP + H2O <=> 7,8-Dihydroneopterin 3'-triphosphate + Formate (R00424, EC 3.5.4.16). Catalysed by GTP cyclohydrolase IB: GM415_16415.
- 7,8-Dihydroneopterin 3'-triphosphate => 6-Pyruvoyltetrahydropterin. 7,8-Dihydroneopterin 3'-triphosphate <=> 6-Pyruvoyltetrahydropterin + Triphosphate (R04286, EC 4.2.3.12). Catalysed by 6-pyruvoyltetrahydropterin/6-carboxytetrahydropterin synthase: queD (GM415_02655).
- 4-Methyl-5-(2-phosphooxyethyl)thiazole + 4-Amino-5-hydroxymethyl-2-methylpyrimidine diphosphate => Thiamin monophosphate. 4-Amino-5-hydroxymethyl-2-methylpyrimidine diphosphate + 4-Methyl-5-(2-phosphooxyethyl)thiazole <=> Diphosphate + Thiamin monophosphate (R03223, EC 2.5.1.3). Catalysed by thiamine-phosphate pyrophosphorylase: thiE; hydroxymethylpyrimidine kinase / phosphomethylpyrimidine kinase / thiamine-phosphate diphosphorylase: thiD.
- Menaquinone => Menaquinol. Menaquinone + H+ + NADH <=> Menaquinol + NAD+ (R02964, EC 1.6.5.2). Catalysed by NAD(P)H dehydrogenase (quinone): GM415_14785.
- NAD+ => NADP+. ATP + NAD+ <=> ADP + NADP+ (R00104, EC 2.7.1.23). Catalysed by NAD+ kinase: GM415_16120.
- 6-Hydroxymethyl-7,8-dihydropterin diphosphate => N-[(7,8-Dihydropterin-6-yl)methyl]-4-(beta-D-ribofuranosyl)aniline 5'-phosphate. 6-Hydroxymethyl-7,8-dihydropterin diphosphate + 4-(beta-D-Ribofuranosyl)aniline 5'-phosphate <=> N-[(7,8-Dihydropterin-6-yl)methyl]-4-(beta-D-ribofuranosyl)aniline 5'-phosphate + Diphosphate (R10339, EC 2.5.1.105). Catalysed by 7,8-dihydropterin-6-yl-methyl-4-(beta-D-ribofuranosyl)aminobenzene 5'-phosphate synthase: GM415_05890.
- Tetrahydrofolate <=> THF-L-glutamate. ATP + Tetrahydrofolate + L-Glutamate <=> ADP + Orthophosphate + THF-L-glutamate (R00942, EC 6.3.2.17). Catalysed by dihydrofolate synthase / folylpolyglutamate synthase: GM415_17265.
- UDP-glucuronate <=> UDP-D-galacturonate (R01385, EC 5.1.3.6). Catalysed by UDP-glucuronate 4-epimerase: GM415_05060.
- 4-Amino-5-hydroxymethyl-2-methylpyrimidine => 4-Amino-2-methyl-5-(phosphooxymethyl)pyrimidine. ATP + 4-Amino-5-hydroxymethyl-2-methylpyrimidine <=> ADP + 4-Amino-2-methyl-5-(phosphooxymethyl)pyrimidine (R03471, EC 2.7.1.49). Catalysed by hydroxymethylpyrimidine kinase / phosphomethylpyrimidine kinase / thiamine-phosphate diphosphorylase: thiD.
- Enzyme N6-(dihydrolipoyl)lysine <=> Enzyme N6-(lipoyl)lysine. Enzyme N6-(dihydrolipoyl)lysine + NAD+ <=> Enzyme N6-(lipoyl)lysine + NADH + H+ (R07618, EC 1.8.1.4). Catalysed by dihydrolipoyl dehydrogenase: GM415_16445, lpdA (GM415_17685).
- L-Methionine => S-Adenosyl-L-methionine. Orthophosphate + Diphosphate + S-Adenosyl-L-methionine <=> ATP + L-Methionine + H2O (R00177, EC 2.5.1.6). Catalysed by S-adenosylmethionine synthetase: GM415_01275.
- 5,6,7,8-Tetrahydromethanopterin => Tetrahydrosarcinapterin. ATP + 5,6,7,8-Tetrahydromethanopterin + L-Glutamate <=> ADP + Orthophosphate + Tetrahydrosarcinapterin (R09594, EC 6.3.2.33). Catalysed by tetrahydromethanopterin:alpha-L-glutamate ligase: GM415_00290.
- L-Cysteine => [Enzyme]-S-sulfanylcysteine. [Enzyme]-cysteine + L-Cysteine <=> [Enzyme]-S-sulfanylcysteine + L-Alanine (R07460, EC 2.8.1.7). Catalysed by cysteine desulfurase: nifS (GM415_14810).
- Octanoic acid => [Lipoyl-carrier protein E2]-N6-octanoyl-L-lysine. ATP + Octanoic acid + Lipoyl-carrier protein E2 <=> [Lipoyl-carrier protein E2]-N6-octanoyl-L-lysine + AMP + Diphosphate (R12429, EC 6.3.1.20). Catalysed by lipoate---protein ligase: GM415_17345.
- THF-polyglutamate <=> THF-polyglutamate. ATP + THF-polyglutamate(n) + L-Glutamate <=> ADP + Orthophosphate + THF-polyglutamate(n+1) (R04241, EC 6.3.2.17). Catalysed by dihydrofolate synthase / folylpolyglutamate synthase: GM415_17265.

Other genes on the map:
- folK (GM415_14045): 2-amino-4-hydroxy-6-hydroxymethyldihydropteridine diphosphokinase [K00950; EC 2.7.6.3]

The pathway described above: Biosynthesis of cofactors - Pseudodesulfovibrio cashew
KEGG pathway psel01240

Modules complete in this genome:
- Adenine ribonucleotide biosynthesis, IMP => ADP,ATP (M00049)
- Pyrimidine ribonucleotide biosynthesis, UMP => UDP/UTP,CDP/CTP (M00052)
- NAD biosynthesis, aspartate => quinolinate => NAD (M00115)
- Heme biosynthesis, archaea, siroheme => heme (M00847)
- Lipoic acid biosynthesis, plants and bacteria, octanoyl-ACP => dihydrolipoyl-E2/H (M00881)
- Menaquinone biosynthesis, futalosine pathway (M00930)
